Fatty Acid Degradation in Kangiella koreensis DSM 16069
Subsystem of KBase model GCF_000024085.1, a genome-scale metabolic model of Kangiella koreensis DSM 16069. It holds 7 reactions and 10 genes.
The model file names no subsystems; reactions are grouped by the subsystem or pathway that their identifiers have in BiGG, VMH, KEGG or MetaCyc, so a group may be only a fragment of its pathway.

reaction | equation | compartment | EC | gene rule | PMID
(S)-3-Hydroxybutanoyl-CoA:NAD+ oxidoreductase | NAD + (S)-3-Hydroxybutyryl-CoA ⇌ NADH + H+ + Acetoacetyl-CoA | cytosol | 1.1.1.211, 1.1.1.35 | KKOR_RS09950 and KKOR_RS00065 | -
Acetyl-CoA:acetyl-CoA C-acetyltransferase | 2 Acetyl-CoA ⇌ CoA + Acetoacetyl-CoA | cytosol | 2.3.1.9 | (KKOR_RS00070 and KKOR_RS05325 and KKOR_RS09955) or (KKOR_RS00070 and KKOR_RS05325 and KKOR_RS09955) | -
acyl-CoA dehydrogenase (octanoyl-CoA) | NADH + H+ + (2E)-Octenoyl-CoA → NAD + Octanoyl-CoA | cytosol | - | KKOR_RS05835 and KKOR_RS04005 | -
acyl-CoA dehydrogenase (tetradecanoyl-CoA) | NADH + H+ + (2E)-Tetradecenoyl-CoA → NAD + Myristoyl-CoA | cytosol | - | KKOR_RS05835 and KKOR_RS04005 | -
(S)-3-Hydroxybutanoyl-CoA 3-epimerase | (S)-3-Hydroxybutyryl-CoA ⇌ (R)-3-Hydroxybutanoyl-CoA | cytosol | 5.1.2.3 | KKOR_RS09950 and KKOR_RS00065 | -
(S)-3-Hydroxybutanoyl-CoA hydro-lyase | (S)-3-Hydroxybutyryl-CoA ⇌ H2O + Crotonyl-CoA | cytosol | 4.2.1.-, 4.2.1.17, 4.2.1.55 | KKOR_RS09950 and KKOR_RS00065 and KKOR_RS09675 | -
Butanoyl-CoA:oxygen 2-oxidoreductase | Crotonyl-CoA + FADH2 → FAD + H+ + Butyryl-CoA | cytosol | 1.3.3.6, 1.3.8.1, 1.3.99.- | KKOR_RS05330 and KKOR_RS05320 | -

Genes: KKOR_RS09950, KKOR_RS00065, KKOR_RS00070, KKOR_RS05325, KKOR_RS09955, KKOR_RS05835, KKOR_RS04005, KKOR_RS05330, KKOR_RS05320, KKOR_RS09675